cardiolipin biosynthesis II in an organism or community that the file does not name
Subsystem of filtered-Reactions.tbl (DriesClose/Validation-PaRMMoSaHN), a genome-scale metabolic model of an organism or community that the file does not name. It holds 14 reactions and 1 gene.

1. CDPdiacylglycerol:sn-glycerol-3-phosphate 3-phosphatidyltransferase, EC 2.7.8.5
   Glycerol-3-phosphate + CDP-diacylglycerol <=> CMP + Phosphatidylglycerophosphate  (cytosol)
   Genes: KDHFCO_11555
   KEGG R01801; MetaNetX MNXR107179

2. Phosphatidylglycerol synthase (n-C12:0), EC 2.7.8.5
   Glycerol-3-phosphate + CDP-1,2-didodecanoylglycerol => CMP + Phosphatidylglycerophosphate didodecanoyl  (cytosol)
   Genes: KDHFCO_11555

3. Phosphatidylglycerol synthase (n-C14:0), EC 2.7.8.5
   Glycerol-3-phosphate + CDP-1,2-ditetradecanoylglycerol => CMP + Phosphatidylglycerophosphate ditetradecanoyl  (cytosol)
   Genes: KDHFCO_11555

4. Phosphatidylglycerol synthase (n-C14:1), EC 2.7.8.5
   Glycerol-3-phosphate + CDP-1,2-ditetradec-7-enoylglycerol => CMP + Phosphatidylglycerophosphate ditetradec-7-enoyl  (cytosol)
   Genes: KDHFCO_11555

5. Phosphatidylglycerol synthase (n-C16:0), EC 2.7.8.5
   Glycerol-3-phosphate + CDP-1,2-dihexadecanoylglycerol => CMP + Phosphatidylglycerophosphate dihexadecanoyl  (cytosol)
   Genes: KDHFCO_11555

6. Phosphatidylglycerol synthase (n-C16:1), EC 2.7.8.5
   Glycerol-3-phosphate + CDP-1,2-dihexadec-9-enoylglycerol => CMP + Phosphatidylglycerophosphate dihexadec-9-enoyl  (cytosol)
   Genes: KDHFCO_11555

7. Phosphatidylglycerol synthase (n-C18:0), EC 2.7.8.5
   Glycerol-3-phosphate + CDP-1,2-dioctadecanoylglycerol => CMP + Phosphatidylglycerophosphate dioctadecanoyl  (cytosol)
   Genes: KDHFCO_11555

8. Phosphatidylglycerol synthase (n-C18:1), EC 2.7.8.5
   Glycerol-3-phosphate + CDP-1,2-dioctadec-11-enoylglycerol => CMP + Phosphatidylglycerophosphate dioctadec-11-enoyl  (cytosol)
   Genes: KDHFCO_11555

9. isoheptadecanoyl-CDPdiacylglycerol:sn-glycerol-3-phosphate 3-phosphatidyltransferase, EC 2.7.8.5
   Glycerol-3-phosphate + CDP-1,2-diisoheptadecanoylglycerol <=> CMP + Diisoheptadecanoylphosphatidylglycerophosphate  (cytosol)
   Genes: KDHFCO_11555

10. anteisoheptadecanoyl-CDPdiacylglycerol:sn-glycerol-3-phosphate 3-phosphatidyltransferase, EC 2.7.8.5
   Glycerol-3-phosphate + CDP-1,2-dianteisoheptadecanoylglycerol <=> CMP + Dianteisoheptadecanoylphosphatidylglycerophosphate  (cytosol)
   Genes: KDHFCO_11555

11. isotetradecanoyl-CDPdiacylglycerol:sn-glycerol-3-phosphate 3-phosphatidyltransferase, EC 2.7.8.5
   Glycerol-3-phosphate + CDP-1,2-diisotetradecanoylglycerol <=> CMP + Diisotetradecanoylphosphatidylglycerophosphate  (cytosol)
   Genes: KDHFCO_11555

12. isopentadecanoyl-CDPdiacylglycerol:sn-glycerol-3-phosphate 3-phosphatidyltransferase, EC 2.7.8.5
   Glycerol-3-phosphate + CDP-1,2-diisopentadecanoylglycerol <=> CMP + Diisopentadecanoylphosphatidylglycerophosphate  (cytosol)
   Genes: KDHFCO_11555

13. anteisopentadecanoyl-CDPdiacylglycerol:sn-glycerol-3-phosphate 3-phosphatidyltransferase, EC 2.7.8.5
   Glycerol-3-phosphate + CDP-1,2-dianteisopentadecanoylglycerol <=> CMP + Dianteisopentadecanoylphosphatidylglycerophosphate  (cytosol)
   Genes: KDHFCO_11555

14. isohexadecanoyl-CDPdiacylglycerol:sn-glycerol-3-phosphate 3-phosphatidyltransferase, EC 2.7.8.5
   Glycerol-3-phosphate + CDP-1,2-diisohexadecanoylglycerol <=> CMP + Diisohexadecanoylphosphatidylglycerophosphate  (cytosol)
   Genes: KDHFCO_11555